Path2Models BMID000000140473: Tetracycline biosynthesis
Organism: Alicycliphilus denitrificans (strain JCM 14587 / BC)
1 reaction and 5 genes.
The model assigns no subsystems; reactions are grouped by the KEGG pathway of their KEGG reaction, so a group may be only a fragment of its pathway. Arrows are two-way because the pipeline did not curate directions.

1. Acetyl-CoA:carbon-dioxide ligase (ADP-forming), EC 6.4.1.2
   H(+) + malonyl-CoA(5-) + ADP + phosphate <=> acetyl-CoA(4-) + ATP + bicarbonate  (intracellular)
   Genes: Alide_2121 or Alide_3149 or Alide_3667 or Alide_3668 or Alide_1634

Genes: Alide_2121, Alide_3149, Alide_3667, Alide_3668, Alide_1634